wax esters biosynthesis II in an organism or community that the file does not name
Subsystem of L_lactis_NZ9000 (DriesClose/Validation-PaRMMoSaHN), a genome-scale metabolic model of an organism or community that the file does not name. It holds 33 reactions and 1 gene.

1. Butanoate:CoA ligase (AMP-forming) (rxn00873_c0), EC 6.2.1.2, 6.2.1.3
   ATP + CoA + Butyrate → PPi + H+ + AMP + Butyryl-CoA  (cytosol)
   Genes: KDHFCO_09475

2. Palmitate:CoA ligase (AMP-forming) (rxn00947_c0), EC 6.2.1.2, 6.2.1.3
   ATP + CoA + Palmitate → PPi + H+ + AMP + Palmitoyl-CoA  (cytosol)
   Genes: KDHFCO_09475

3. FACOAL140(ISO) (rxn05247_c0), EC 6.2.1.2, 6.2.1.3
   ATP + CoA + fa1 → PPi + AMP + fa1coa  (cytosol)
   Genes: KDHFCO_09475

4. FACOAL150(anteiso) (rxn05248_c0), EC 6.2.1.2, 6.2.1.3
   ATP + CoA + fa4 → PPi + AMP + fa4coa  (cytosol)
   Genes: KDHFCO_09475

5. FACOAL150(ISO) (rxn05249_c0), EC 6.2.1.2, 6.2.1.3
   ATP + CoA + fa3 → PPi + AMP + fa3coa  (cytosol)
   Genes: KDHFCO_09475

6. FACOAL160(ISO) (rxn05250_c0), EC 6.2.1.2, 6.2.1.3
   ATP + CoA + fa6 → PPi + AMP + fa6coa  (cytosol)
   Genes: KDHFCO_09475

7. FACOAL170(anteiso) (rxn05251_c0), EC 6.2.1.2, 6.2.1.3
   ATP + CoA + fa12 → PPi + AMP + fa12coa  (cytosol)
   Genes: KDHFCO_09475

8. FACOAL170(ISO) (rxn05252_c0), EC 6.2.1.2, 6.2.1.3
   ATP + CoA + fa11 → PPi + AMP + fa11coa  (cytosol)
   Genes: KDHFCO_09475

9. acyl-coenzyme A ligase (rxn05736_c0), EC 6.2.1.2, 6.2.1.3
   ATP + CoA + Myristic acid → PPi + H+ + AMP + Myristoyl-CoA  (cytosol)
   Genes: KDHFCO_09475

10. fatty-acid-CoA ligase (decanoate transport via vectoral Co-A coupling) (rxn08448_c0), EC 6.2.1.2, 6.2.1.3
   ATP [cytosol] + CoA [cytosol] + H+ [extracellular space] + Decanoate [extracellular space] → PPi [cytosol] + 2 H+ [cytosol] + AMP [cytosol] + Decanoyl-CoA [cytosol]
   Genes: KDHFCO_09475

11. fatty-acid-CoA ligase (dodecanoate transport via vectoral Co-A coupling) (rxn08449_c0), EC 6.2.1.2, 6.2.1.3
   ATP [cytosol] + CoA [cytosol] + H+ [extracellular space] + ddca [extracellular space] → PPi [cytosol] + 2 H+ [cytosol] + AMP [cytosol] + Lauroyl-CoA [cytosol]
   Genes: KDHFCO_09475

12. fatty-acid-CoA ligase (tetradecanoate transport via vectoral Co-A coupling) (rxn08450_c0), EC 6.2.1.2, 6.2.1.3
   ATP [cytosol] + CoA [cytosol] + H+ [extracellular space] + Myristic acid [extracellular space] → PPi [cytosol] + 2 H+ [cytosol] + AMP [cytosol] + Myristoyl-CoA [cytosol]
   Genes: KDHFCO_09475

13. fatty-acid-CoA ligase (tetradecenoate transport via vectoral Co-A coupling) (rxn08451_c0), EC 6.2.1.2, 6.2.1.3
   ATP [cytosol] + CoA [cytosol] + H+ [extracellular space] + tetradecenoate [extracellular space] → PPi [cytosol] + H+ [cytosol] + AMP [cytosol] + Tetradecenoyl-CoA [cytosol]
   Genes: KDHFCO_09475

14. fatty-acid-CoA ligase (hexadecanoate transport via vectoral Co-A coupling) (rxn08452_c0), EC 6.2.1.2, 6.2.1.3
   ATP [cytosol] + CoA [cytosol] + H+ [extracellular space] + Palmitate [extracellular space] → PPi [cytosol] + 2 H+ [cytosol] + AMP [cytosol] + Palmitoyl-CoA [cytosol]
   Genes: KDHFCO_09475

15. fatty-acid-CoA ligase (hexadecenoate transport via vectoral Co-A coupling) (rxn08453_c0), EC 6.2.1.2, 6.2.1.3
   ATP [cytosol] + CoA [cytosol] + H+ [extracellular space] + hexadecenoate [extracellular space] → PPi [cytosol] + H+ [cytosol] + AMP [cytosol] + Hexadecenoyl-CoA [cytosol]
   Genes: KDHFCO_09475

16. fatty-acid-CoA ligase (octadecanoate transport via vectoral Co-A coupling) (rxn08454_c0), EC 6.2.1.2, 6.2.1.3
   ATP [cytosol] + CoA [cytosol] + H+ [extracellular space] + ocdca [extracellular space] → PPi [cytosol] + 2 H+ [cytosol] + AMP [cytosol] + strcoa [cytosol]
   Genes: KDHFCO_09475

17. fatty-acid-CoA ligase (octadecenoate transport via vectoral Co-A coupling) (rxn08455_c0), EC 6.2.1.2, 6.2.1.3
   ATP [cytosol] + CoA [cytosol] + H+ [extracellular space] + octadecenoate [extracellular space] → PPi [cytosol] + H+ [cytosol] + AMP [cytosol] + Octadecenoyl-CoA [cytosol]
   Genes: KDHFCO_09475

18. fatty-acid-CoA ligase (hexanoate transport via vectoral Co-A coupling) (rxn08456_c0), EC 6.2.1.2, 6.2.1.3
   ATP [cytosol] + CoA [cytosol] + H+ [extracellular space] + Hexanoate [extracellular space] → PPi [cytosol] + 2 H+ [cytosol] + AMP [cytosol] + Hexanoyl-CoA [cytosol]
   Genes: KDHFCO_09475

19. fatty-acid-CoA ligase (octanoate transport via vectoral Co-A coupling) (rxn08457_c0), EC 6.2.1.2, 6.2.1.3
   ATP [cytosol] + CoA [cytosol] + H+ [extracellular space] + octanoate [extracellular space] → PPi [cytosol] + 2 H+ [cytosol] + AMP [cytosol] + Octanoyl-CoA [cytosol]
   Genes: KDHFCO_09475

20. octanoyl-CoA ligase (rxn09444_c0), EC 6.2.1.2, 6.2.1.3
   ATP + CoA + octanoate → PPi + H+ + AMP + Octanoyl-CoA  (cytosol)
   Genes: KDHFCO_09475

21. fatty-acid--CoA ligase (octadecynoate) (rxn09447_c0), EC 6.2.1.2, 6.2.1.3
   ATP + CoA + octadecynoate → PPi + AMP + Octadecynoyl-CoA  (cytosol)
   Genes: KDHFCO_09475

22. acyl-coenzyme A ligase (rxn09449_c0), EC 6.2.1.2, 6.2.1.3
   ATP + CoA + ocdca → PPi + H+ + AMP + strcoa  (cytosol)
   Genes: KDHFCO_09475

23. acyl-coenzyme A ligase (rxn09452_c0), EC 6.2.1.2, 6.2.1.3
   ATP + CoA + ddca → PPi + H+ + AMP + Lauroyl-CoA  (cytosol)
   Genes: KDHFCO_09475

24. fatty-acid--CoA ligase (decanoate), peroxisomal (rxn09453_c0), EC 6.2.1.2, 6.2.1.3
   ATP + CoA + Decanoate → PPi + H+ + AMP + Decanoyl-CoA  (cytosol)
   Genes: KDHFCO_09475

25. fatty-acid--CoA ligase (Iso-C16:1) (rxn10019_c0), EC 6.2.1.2, 6.2.1.3
   ATP + CoA + Fatty acid (Iso-C16:1) ⇌ PPi + H+ + AMP + Iso-C16:1 CoA  (cytosol)
   Genes: KDHFCO_09475

26. fatty-acid--CoA ligase (anteiso-C17:1) (rxn10020_c0), EC 6.2.1.2, 6.2.1.3
   ATP + CoA + Fatty acid (Anteiso-C17:1) ⇌ PPi + H+ + AMP + Anteiso-C17:1 CoA  (cytosol)
   Genes: KDHFCO_09475

27. fatty-acid--CoA ligase (Iso-C17:1) (rxn10021_c0), EC 6.2.1.2, 6.2.1.3
   ATP + CoA + Fatty acid (Iso-C17:1) ⇌ PPi + H+ + AMP + Iso-C17:1 CoA  (cytosol)
   Genes: KDHFCO_09475

28. fatty-acid--CoA ligase (Iso-C14:0) (rxn10404_c0), EC 6.2.1.2, 6.2.1.3
   ATP + CoA + fa1 → PPi + AMP + Iso-C14:0 CoA  (cytosol)
   Genes: KDHFCO_09475

29. fatty-acid--CoA ligase (anteiso-C15:0) (rxn10405_c0), EC 6.2.1.2, 6.2.1.3
   ATP + CoA + fa4 → PPi + AMP + Anteiso-C15:0 CoA  (cytosol)
   Genes: KDHFCO_09475

30. fatty-acid--CoA ligase (Iso-C15:0) (rxn10406_c0), EC 6.2.1.2, 6.2.1.3
   ATP + CoA + fa3 → PPi + AMP + Iso-C15:0 CoA  (cytosol)
   Genes: KDHFCO_09475

31. fatty-acid--CoA ligase (Iso-C16:0) (rxn10407_c0), EC 6.2.1.2, 6.2.1.3
   ATP + CoA + fa6 → PPi + AMP + Iso-C16:0 CoA  (cytosol)
   Genes: KDHFCO_09475

32. fatty-acid--CoA ligase (Iso-C17:0) (rxn10409_c0), EC 6.2.1.2, 6.2.1.3
   ATP + CoA + fa11 → PPi + AMP + Iso-C17:0 CoA  (cytosol)
   Genes: KDHFCO_09475

33. acyl coa transferase (c18:1(c9)) (rxn12282_c0), EC 6.2.1.2, 6.2.1.3
   ATP + CoA + Oleate → PPi + H+ + AMP + cis-octadec-9-enoyl-coa  (cytosol)
   Genes: KDHFCO_09475